AGORA2 Salmonella enterica subsp enterica serovar Agona str 66 F 99: Bile acid metabolism
Organism: Salmonella enterica subsp enterica serovar Agona str 66 F 99
3 reactions and 2 genes.

1. Glycodeoxycholate hydrolysis by bile salt hydrolase (EC 3.5.1.24), periplasmatic
   Glycodeoxycholic Acid + H2O => deoxycholic acid + Glycine + H+  (periplasm)

2. rxn03289
   3alpha,7alpha,12alpha,24-Tetrahydroxy-5beta-cholestanoyl-CoA + NAD+ <=> 3alpha,7alpha,12alpha-trihydroxy-24-oxo-5beta-cholestan-26-oyl-CoA(4-) + H+ + NADH  (cytosol)
   Genes: SA66_RS06875 or SA66_RS22050

3. Taurodeoxycholate hydrolysis by bile salt hydrolase (EC 3.5.1.24), periplasmatic
   H2O + Taurodeoxycholic acid => deoxycholic acid + Taurine  (periplasm)

Genes: SA66_RS06875, SA66_RS22050